Metabolic pathways - Syntrophobacter fumaroxidans (part 7 of 7)
KEGG pathway sfu01100
Organism: Syntrophobacter fumaroxidans (Prokaryotes > Bacteria > Thermodesulfobacteriota > Syntrophobacter)
Derived from the reference map by orthology, which does not show that the pathway is active here.

[Further reactions]
L-Alanine <=> Pyruvate. L-Alanine + NAD+ + H2O <=> Pyruvate + Ammonia + NADH + H+ (R00396, EC 1.4.1.1). Catalysed by alanine dehydrogenase: Sfum_3106.
L-Alanine <=> D-Alanine (R00401, EC 5.1.1.1). Catalysed by alanine racemase: Sfum_0562.
Formylmethanofuran <=> Formate. Formylmethanofuran + H2O <=> Formate + Methanofuran (R08060, EC 1.2.7.12). Catalysed by formylmethanofuran dehydrogenase subunit E: Sfum_0032.
Formate <=> CO2. Formate + NAD+ <=> H+ + CO2 + NADH (R00519, EC 1.17.1.9). Catalysed by formate dehydrogenase major subunit: Sfum_0035, Sfum_0036, Sfum_1273, Sfum_1274, Sfum_2706, Sfum_3509, Sfum_3510; formate dehydrogenase iron-sulfur subunit: Sfum_0037, Sfum_1275, Sfum_3511.
Formate <=> CO2. Formate + Coenzyme F420 <=> CO2 + Reduced coenzyme F420 (R10797, EC 1.17.98.3). Catalysed by formate dehydrogenase (coenzyme F420) beta subunit: Sfum_0822, Sfum_1972.
Indole <=> L-Tryptophan. L-Serine + Indole <=> L-Tryptophan + H2O (R00674, EC 4.2.1.20). Catalysed by tryptophan synthase alpha chain: Sfum_1770; tryptophan synthase beta chain: Sfum_1771; tryptophan synthase beta chain: Sfum_2404.
O-Phospho-L-serine <=> L-Cysteine. O-Phospho-L-serine + Hydrogen sulfide <=> L-Cysteine + Orthophosphate (R07274, EC 2.5.1.47). Catalysed by cysteine synthase: Sfum_2681.
dTTP <=> dTMP. dTTP + H2O <=> dTMP + Diphosphate (R11323, EC 3.6.1.-). Catalysed by nucleoside triphosphate pyrophosphatase: Sfum_3627.
Thymidine <=> dTMP. dTMP + H2O <=> Thymidine + Orthophosphate (R01569, EC 3.1.3.5). Catalysed by 5'/3'-nucleotidase: Sfum_1169.
7,8-Diaminononanoate <=> 8-Amino-7-(carboxyamino)nonanoate. 7,8-Diaminononanoate + CO2 <=> 8-Amino-7-(carboxyamino)nonanoate (R12933, EC 6.3.3.3). Catalysed by dethiobiotin synthetase: Sfum_3711.
3-Oxopimeloyl-CoA <=> Glutaryl-CoA. 3-Oxopimeloyl-CoA + CoA <=> Glutaryl-CoA + Acetyl-CoA (R05586, EC 2.3.1.16). Catalysed by acetyl-CoA acyltransferase: Sfum_1403.
Biotin <=> Biotinyl-5'-AMP. ATP + Biotin <=> Diphosphate + Biotinyl-5'-AMP (R01074, EC 6.3.4.15). Catalysed by BirA family transcriptional regulator, biotin operon repressor / biotin---[acetyl-CoA-carboxylase] ligase: Sfum_2610, Sfum_3720.
Biotinyl-5'-AMP <=> Holo-[carboxylase]. Biotinyl-5'-AMP + Apo-[carboxylase] <=> AMP + Holo-[carboxylase] (R05145, EC 6.3.4.15). Catalysed by BirA family transcriptional regulator, biotin operon repressor / biotin---[acetyl-CoA-carboxylase] ligase: Sfum_2610, Sfum_3720.
Maltose <=> D-Glucose. Amylose + n D-Glucose <=> n Maltose (R05196, EC 2.4.1.25). Catalysed by 4-alpha-glucanotransferase: Sfum_3452.
S-Adenosyl-L-homocysteine <=> S-Inosyl-L-homocysteine. S-Adenosyl-L-homocysteine + H2O <=> S-Inosyl-L-homocysteine + Ammonia (R00193, EC 3.5.4.28). Catalysed by 5-methylthioadenosine/S-adenosylhomocysteine deaminase: Sfum_2960, Sfum_2961.
(2S)-3-Sulfolactaldehyde <=> (S)-3-Sulfolactate. (2S)-3-Sulfolactaldehyde + NAD+ + H2O <=> (S)-3-Sulfolactate + NADH + H+ (R11677, EC 1.2.1.97). Catalysed by 3-sulfolactaldehyde dehydrogenase: Sfum_1309.
3-Dehydrosphinganine <=> Oxidized ceramide. 3-Dehydrosphinganine + Acyl-CoA <=> Oxidized ceramide + CoA (R13552, EC 2.3.1.-). Catalysed by bacterial ceramide synthase: Sfum_2230.
Reduced FMN <=> Prenylated FMNH2. Dimethylallyl phosphate + Reduced FMN <=> Prenylated FMNH2 + Orthophosphate (R11225, EC 2.5.1.129). Catalysed by flavin prenyltransferase: Sfum_3084.
Molybdoenzyme molybdenum cofactor <=> Guanylyl molybdenum cofactor. Molybdoenzyme molybdenum cofactor + GTP <=> Guanylyl molybdenum cofactor + Diphosphate (R11581, EC 2.7.7.77). Catalysed by molybdenum cofactor guanylyltransferase: Sfum_3075.
5-Oxoproline <=> L-Glutamate. ATP + 5-Oxoproline + 2 H2O <=> ADP + Orthophosphate + L-Glutamate (R00251, EC 3.5.2.9). Catalysed by 5-oxoprolinase (ATP-hydrolysing) subunit A: Sfum_3392; 5-oxoprolinase (ATP-hydrolysing) subunit C: Sfum_3394.
Propanoate <=> Propanoyl-CoA. ATP + Propanoate + CoA <=> ADP + Orthophosphate + Propanoyl-CoA (R00920, EC 6.2.1.13). Catalysed by acetate---CoA ligase (ADP-forming): Sfum_0708, Sfum_1966, Sfum_2466.
Propanoate <=> Propanoyl-CoA. ATP + Propanoate + CoA <=> AMP + Diphosphate + Propanoyl-CoA (R00925, EC 6.2.1.1). Catalysed by acetyl-CoA synthetase: Sfum_0745, Sfum_3454.
Propanoate <=> Propanoyl-CoA. Acetyl-CoA + Propanoate <=> Acetate + Propanoyl-CoA (R00928, EC 2.8.3.1). Catalysed by propionate CoA-transferase: Sfum_1163, Sfum_3933.
Propanoate <=> Propanoyl phosphate. ATP + Propanoate <=> ADP + Propanoyl phosphate (R01353, EC 2.7.2.1). Catalysed by acetate kinase: Sfum_1473.
D-Tagatose 6-phosphate <=> D-Tagatose 1,6-bisphosphate. D-Tagatose 6-phosphate + ATP <=> D-Tagatose 1,6-bisphosphate + ADP (R03236, EC 2.7.1.11). Catalysed by 6-phosphofructokinase 1: Sfum_2958; ATP-dependent phosphofructokinase / diphosphate-dependent phosphofructokinase: Sfum_3671.
D-Tagatose 6-phosphate <=> D-Tagatose 1,6-bisphosphate. CTP + D-Tagatose 6-phosphate <=> CDP + D-Tagatose 1,6-bisphosphate (R03237, EC 2.7.1.11). Catalysed by 6-phosphofructokinase 1: Sfum_2958.
D-Tagatose 6-phosphate <=> D-Tagatose 1,6-bisphosphate. UTP + D-Tagatose 6-phosphate <=> UDP + D-Tagatose 1,6-bisphosphate (R03238, EC 2.7.1.11). Catalysed by 6-phosphofructokinase 1: Sfum_2958.
D-Tagatose 6-phosphate <=> D-Tagatose 1,6-bisphosphate. ITP + D-Tagatose 6-phosphate <=> IDP + D-Tagatose 1,6-bisphosphate (R03239, EC 2.7.1.11). Catalysed by 6-phosphofructokinase 1: Sfum_2958.
myo-Inositol 4-phosphate <=> myo-Inositol. myo-Inositol 4-phosphate + H2O <=> myo-Inositol + Orthophosphate (R01186, EC 3.1.3.25). Catalysed by myo-inositol-1(or 4)-monophosphatase: Sfum_1393, Sfum_2095.
1D-myo-Inositol 3-phosphate <=> CDP-1L-myo-inositol. CTP + 1D-myo-Inositol 3-phosphate <=> Diphosphate + CDP-1L-myo-inositol (R09669, EC 2.7.7.74). Catalysed by 1L-myo-inositol 1-phosphate cytidylyltransferase / CDP-L-myo-inositol myo-inositolphosphotransferase: Sfum_2920.
CDP-1L-myo-inositol <=> Bis(1L-myo-inositol)-3,1'-phosphate 1-phosphate. CDP-1L-myo-inositol + 1D-myo-Inositol 3-phosphate <=> CMP + Bis(1L-myo-inositol)-3,1'-phosphate 1-phosphate (R09670, EC 2.7.8.34). Catalysed by 1L-myo-inositol 1-phosphate cytidylyltransferase / CDP-L-myo-inositol myo-inositolphosphotransferase: Sfum_2920.
Glycerone <=> Glycerol. Glycerol + NAD+ <=> Glycerone + NADH + H+ (R01034, EC 1.1.1.6). Catalysed by glycerol dehydrogenase: Sfum_0519.
Carboxyspermidine <=> Spermidine. Carboxyspermidine <=> Spermidine + CO2 (R09081, EC 4.1.1.96). Catalysed by carboxynorspermidine decarboxylase: Sfum_1921.
Agmatine <=> N1-[(S)-3-amino-3-carboxypropyl]agmatine. N1-[(S)-3-amino-3-carboxypropyl]agmatine + NADP+ + H2O <=> Agmatine + L-Aspartate 4-semialdehyde + NADPH + H+ (R13291, EC 1.5.1.55). Catalysed by carboxyaminopropylagmatine dehydrogenase: Sfum_1922.
N1-[(S)-3-amino-3-carboxypropyl]agmatine <=> N1-(3-Aminopropyl)agmatine. N1-[(S)-3-amino-3-carboxypropyl]agmatine <=> N1-(3-Aminopropyl)agmatine + CO2 (R13284, EC 4.1.1.127). Catalysed by carboxyaminopropylagmatine decarboxylase: Sfum_1921.
N1-(3-Aminopropyl)agmatine <=> Spermidine. N1-(3-Aminopropyl)agmatine + H2O <=> Spermidine + Urea (R10347, EC 3.5.3.24). Catalysed by N1-aminopropylagmatine ureohydrolase: Sfum_0721.
3,4-Dihydroxymandelaldehyde <=> 3,4-Dihydroxyphenylethyleneglycol. 3,4-Dihydroxyphenylethyleneglycol + NAD+ <=> 3,4-Dihydroxymandelaldehyde + NADH + H+ (R04880, EC 1.1.1.1). Catalysed by alcohol dehydrogenase, propanol-preferring: Sfum_0829.
Creatinine <=> Creatine. Creatinine + H2O <=> Creatine (R01884, EC 3.5.2.10). Catalysed by creatinine amidohydrolase: Sfum_0661.
L-Glutamate 5-semialdehyde <=> L-Glutamate. L-Glutamate 5-semialdehyde + NAD+ + H2O <=> L-Glutamate + NADH + H+ (R00245, EC 1.2.1.88). Catalysed by 1-pyrroline-5-carboxylate dehydrogenase: Sfum_2203; RHH-type transcriptional regulator, proline utilization regulon repressor / proline dehydrogenase / delta 1-pyrroline-5-carboxylate dehydrogenase: Sfum_0833.
3'-Phosphoadenylyl sulfate <=> Adenylyl sulfate. 3'-Phosphoadenylyl sulfate + H2O <=> Adenylyl sulfate + Orthophosphate (R00508, EC 3.1.3.7). Catalysed by 3'(2'), 5'-bisphosphate nucleotidase: Sfum_1246; bifunctional oligoribonuclease and PAP phosphatase NrnA: Sfum_1231.
sn-Glycerol 3-phosphate <=> Glycerone phosphate. sn-Glycerol 3-phosphate + NAD+ <=> Glycerone phosphate + NADH + H+ (R00842, EC 1.1.1.94). Catalysed by glycerol-3-phosphate dehydrogenase (NAD(P)+): Sfum_2691.
sn-Glycerol 3-phosphate <=> Glycerone phosphate. sn-Glycerol 3-phosphate + NADP+ <=> Glycerone phosphate + NADPH + H+ (R00844, EC 1.1.1.94). Catalysed by glycerol-3-phosphate dehydrogenase (NAD(P)+): Sfum_2691.
sn-Glycerol 3-phosphate <=> Glycerone phosphate. sn-Glycerol 3-phosphate + FAD <=> Glycerone phosphate + FADH2 (R00848, EC 1.1.5.3). Catalysed by glycerol-3-phosphate dehydrogenase: Sfum_3499; glycerol-3-phosphate dehydrogenase subunit B: Sfum_3498.
CDP-diacylglycerol <=> Phosphatidylglycerophosphate. CDP-diacylglycerol + sn-Glycerol 3-phosphate <=> CMP + Phosphatidylglycerophosphate (R01801, EC 2.7.8.5). Catalysed by CDP-diacylglycerol---glycerol-3-phosphate 3-phosphatidyltransferase: Sfum_0049, Sfum_3077.
Phosphatidylglycerophosphate <=> Phosphatidylglycerol. Phosphatidylglycerophosphate + H2O <=> Phosphatidylglycerol + Orthophosphate (R02029, EC 3.1.3.27). Catalysed by phosphatidylglycerophosphatase A: Sfum_2321.
CDP-diacylglycerol + Phosphatidylglycerol <=> Cardiolipin. Phosphatidylglycerol + CDP-diacylglycerol <=> Cardiolipin + CMP (R02030, EC 2.7.8.41). Catalysed by cardiolipin synthase (CMP-forming): Sfum_0423.
Cardiolipin <=> Phosphatidylglycerol. 2 Phosphatidylglycerol <=> Cardiolipin + Glycerol (R07390, EC 2.7.8.-). Catalysed by cardiolipin synthase A/B: Sfum_0242.
D-Glucose 6-phosphate <=> D-Glucose. ATP + D-Glucose <=> ADP + D-Glucose 6-phosphate (R00299, EC 2.7.1.2). Catalysed by glucokinase: Sfum_1913, Sfum_1953.
D-Glucose 6-phosphate <=> D-Fructose 6-phosphate (R00771, EC 5.3.1.9). Catalysed by glucose-6-phosphate isomerase: Sfum_1952, Sfum_3591.
D-Glucose 6-phosphate <=> 1D-myo-Inositol 3-phosphate (R07324, EC 5.5.1.4). Catalysed by myo-inositol-1-phosphate synthase: Sfum_1734, Sfum_1982.
Cys-Gly <=> Glycine + L-Cysteine. Cys-Gly + H2O <=> L-Cysteine + Glycine (R00899, EC 3.4.11.1, 3.4.11.2). Catalysed by leucyl aminopeptidase: Sfum_2081; aminopeptidase N: Sfum_0739.
R-S-Cysteinylglycine <=> S-Substituted L-cysteine. R-S-Cysteinylglycine + H2O <=> S-Substituted L-cysteine + Glycine (R04951, EC 3.4.11.1, 3.4.11.2). Catalysed by leucyl aminopeptidase: Sfum_2081; aminopeptidase N: Sfum_0739.
L-Fuculose 1-phosphate <=> Glycerone phosphate. L-Fuculose 1-phosphate <=> Glycerone phosphate + (S)-Lactaldehyde (R02262, EC 4.1.2.17). Catalysed by L-fuculose-phosphate aldolase: Sfum_2465.
Trithionate <=> HSO3-. Trithionate + HO- + NAD+ + 2 H2O <=> 3 HSO3- + NADH + H+ (R00295, EC 1.8.1.22). Catalysed by dissimilatory sulfite reductase alpha subunit: Sfum_4042; dissimilatory sulfite reductase beta subunit: Sfum_4043.
Nitrile <=> Ammonia. Nitrile + 2 H2O <=> Carboxylate + Ammonia (R00540, EC 3.5.5.1). Catalysed by nitrilase: Sfum_2312.
L-Asparagine <=> L-Aspartate. ATP + L-Aspartate + L-Glutamine + H2O <=> AMP + Diphosphate + L-Asparagine + L-Glutamate (R00578, EC 6.3.5.4). Catalysed by asparagine synthase (glutamine-hydrolysing): Sfum_0965.
ITP <=> IMP. ITP + H2O <=> IMP + Diphosphate (R00720, EC 3.6.1.66). Catalysed by XTP/dITP diphosphohydrolase: Sfum_0691.
ITP <=> IDP. ATP + IDP <=> ADP + ITP (R00722, EC 2.7.4.6). Catalysed by nucleoside-diphosphate kinase: Sfum_0500.
Ethanol <=> Acetaldehyde. Ethanol + NAD+ <=> Acetaldehyde + NADH + H+ (R00754, EC 1.1.1.1). Catalysed by alcohol dehydrogenase, propanol-preferring: Sfum_0829.
D-Sorbitol <=> D-Fructose. D-Sorbitol + NAD+ <=> D-Fructose + NADH + H+ (R00875, EC 1.1.1.14). Catalysed by L-iditol 2-dehydrogenase: Sfum_2463.
Dolichyl phosphate D-mannose <=> GDP-mannose + Dolichyl phosphate. GDP-mannose + Dolichyl phosphate <=> GDP + Dolichyl phosphate D-mannose (R01009, EC 2.4.1.83). Catalysed by dolichol-phosphate mannosyltransferase: Sfum_4066.
ADP-ribose <=> D-Ribose 5-phosphate. ADP-ribose + H2O <=> AMP + D-Ribose 5-phosphate (R01054, EC 3.6.1.13, 3.6.1.-). Catalysed by ADP-ribose diphosphatase: Sfum_0227.
Cob(I)alamin <=> Cobamide coenzyme. ATP + Cob(I)alamin <=> Triphosphate + Cobamide coenzyme (R01492, EC 2.5.1.17). Catalysed by cob(I)alamin adenosyltransferase: Sfum_1759; cob(I)alamin adenosyltransferase: Sfum_1039, Sfum_2669.
Deoxycytidine <=> dCMP. dCMP + H2O <=> Deoxycytidine + Orthophosphate (R01664, EC 3.1.3.5). Catalysed by 5'/3'-nucleotidase: Sfum_1169.
Butanoic acid <=> Butanoyl-CoA. Butanoyl-CoA + Acetate <=> Butanoic acid + Acetyl-CoA (R01179, EC 2.8.3.8). Catalysed by acetate CoA/acetoacetate CoA-transferase beta subunit: Sfum_2291.
(R)-S-Lactoylglutathione <=> (R)-Lactate. (R)-S-Lactoylglutathione + H2O <=> Glutathione + (R)-Lactate (R01736, EC 3.1.2.6). Catalysed by hydroxyacylglutathione hydrolase: Sfum_0469, Sfum_0513, Sfum_1732, Sfum_1958.
(S)-Lactaldehyde <=> Methylglyoxal. (S)-Lactaldehyde + NAD+ <=> Methylglyoxal + NADH + H+ (R10715, EC 1.1.1.6). Catalysed by glycerol dehydrogenase: Sfum_0519.
Nicotinamide-beta-riboside <=> Nicotinamide. Nicotinamide-beta-riboside + Orthophosphate <=> Nicotinamide + alpha-D-Ribose 1-phosphate (R02294, EC 2.4.2.1). Catalysed by purine-nucleoside phosphorylase: Sfum_2962.
Nicotinamide-beta-riboside <=> Nicotinamide D-ribonucleotide. Nicotinamide D-ribonucleotide + H2O <=> Nicotinamide-beta-riboside + Orthophosphate (R02323, EC 3.1.3.5). Catalysed by 5'/3'-nucleotidase: Sfum_1169.
Nicotinamide D-ribonucleotide <=> NAD+. NAD+ + H2O <=> AMP + Nicotinamide D-ribonucleotide (R00103, EC 3.6.1.22). Catalysed by NAD+ diphosphatase: Sfum_1412.
Nicotinamide D-ribonucleotide <=> NAD+. ATP + Nicotinamide D-ribonucleotide <=> Diphosphate + NAD+ (R00137, EC 2.7.7.18). Catalysed by nicotinate-nucleotide adenylyltransferase: Sfum_3645.
Deoxyuridine <=> dUMP. dUMP + H2O <=> Deoxyuridine + Orthophosphate (R02102, EC 3.1.3.5). Catalysed by 5'/3'-nucleotidase: Sfum_1169.
Deoxyuridine <=> Uracil. Deoxyuridine + Orthophosphate <=> Uracil + 2-Deoxy-D-ribose 1-phosphate (R02484, EC 2.4.2.1). Catalysed by purine-nucleoside phosphorylase: Sfum_2962.
beta-D-Fructose 6-phosphate <=> alpha-D-Glucose 6-phosphate. alpha-D-Glucose 6-phosphate <=> beta-D-Fructose 6-phosphate (R02740, EC 5.3.1.9). Catalysed by glucose-6-phosphate isomerase: Sfum_1952, Sfum_3591.
3-Oxoacyl-[acyl-carrier protein] <=> (3R)-3-Hydroxyacyl-[acyl-carrier protein]. (3R)-3-Hydroxyacyl-[acyl-carrier protein] + NADP+ <=> 3-Oxoacyl-[acyl-carrier protein] + NADPH + H+ (R02767, EC 1.1.1.100). Catalysed by 3-oxoacyl-[acyl-carrier protein] reductase: Sfum_0112, Sfum_1374, Sfum_3717.
(3R)-3-Hydroxyacyl-[acyl-carrier protein] <=> trans-2,3-Dehydroacyl-[acyl-carrier protein]. (3R)-3-Hydroxyacyl-[acyl-carrier protein] <=> trans-2,3-Dehydroacyl-[acyl-carrier protein] + H2O (R10208, EC 4.2.1.59). Catalysed by 3-hydroxyacyl-[acyl-carrier-protein] dehydratase: Sfum_2630, Sfum_3718, Sfum_3748.
UDP-N-acetylmuramoyl-L-alanine <=> UDP-N-acetylmuramoyl-L-alanyl-D-glutamate. ATP + UDP-N-acetylmuramoyl-L-alanine + D-Glutamate <=> ADP + Orthophosphate + UDP-N-acetylmuramoyl-L-alanyl-D-glutamate (R02783, EC 6.3.2.9). Catalysed by UDP-N-acetylmuramoylalanine--D-glutamate ligase: Sfum_3468.
UDP-N-acetylmuramoyl-L-alanyl-gamma-D-glutamyl-L-lysine <=> UDPMurNAc(oyl-L-Ala-D-gamma-Glu-L-Lys-D-Ala-D-Ala). ATP + UDP-N-acetylmuramoyl-L-alanyl-gamma-D-glutamyl-L-lysine + D-Alanyl-D-alanine <=> ADP + Orthophosphate + UDPMurNAc(oyl-L-Ala-D-gamma-Glu-L-Lys-D-Ala-D-Ala) (R04573, EC 6.3.2.10). Catalysed by UDP-N-acetylmuramoyl-tripeptide--D-alanyl-D-alanine ligase: Sfum_3467.
UDPMurNAc(oyl-L-Ala-D-gamma-Glu-L-Lys-D-Ala-D-Ala) <=> MurAc(oyl-L-Ala-D-gamma-Glu-L-Lys-D-Ala-D-Ala)-diphospho-undecaprenol. UDPMurNAc(oyl-L-Ala-D-gamma-Glu-L-Lys-D-Ala-D-Ala) + di-trans,poly-cis-Undecaprenyl phosphate <=> UMP + MurAc(oyl-L-Ala-D-gamma-Glu-L-Lys-D-Ala-D-Ala)-diphospho-undecaprenol (R05629, EC 2.7.8.13). Catalysed by phospho-N-acetylmuramoyl-pentapeptide-transferase: Sfum_2755.
MurAc(oyl-L-Ala-D-gamma-Glu-L-Lys-D-Ala-D-Ala)-diphospho-undecaprenol <=> Undecaprenyl-diphospho-N-acetylmuramoyl-(N-acetylglucosamine)-L-alanyl-gamma-D-glutamyl-L-lysyl-D-alanyl-D-alanine. MurAc(oyl-L-Ala-D-gamma-Glu-L-Lys-D-Ala-D-Ala)-diphospho-undecaprenol + UDP-N-acetyl-alpha-D-glucosamine <=> Undecaprenyl-diphospho-N-acetylmuramoyl-(N-acetylglucosamine)-L-alanyl-gamma-D-glutamyl-L-lysyl-D-alanyl-D-alanine + UDP (R05662, EC 2.4.1.227). Catalysed by UDP-N-acetylglucosamine--N-acetylmuramyl-(pentapeptide) pyrophosphoryl-undecaprenol N-acetylglucosamine transferase: Sfum_2756.
XTP <=> Xanthosine 5'-phosphate. XTP + H2O <=> Xanthosine 5'-phosphate + Diphosphate (R02720, EC 3.6.1.66). Catalysed by XTP/dITP diphosphohydrolase: Sfum_0691.
Pantetheine <=> Pantetheine 4'-phosphate. ATP + Pantetheine <=> ADP + Pantetheine 4'-phosphate (R02971, EC 2.7.1.33). Catalysed by type III pantothenate kinase: Sfum_0549.
Reduced coenzyme F420 <=> Coenzyme F420. Coenzyme F420 + Hydrogen <=> Reduced coenzyme F420 (R03025, EC 1.12.98.1). Catalysed by coenzyme F420 hydrogenase subunit delta: Sfum_2220, Sfum_3530.
Vinylacetyl-CoA <=> Crotonoyl-CoA (R03031, EC 5.3.3.3). Catalysed by 4-hydroxybutyryl-CoA dehydratase / vinylacetyl-CoA-Delta-isomerase: Sfum_3141, Sfum_3932.
UDP-N-acetylmuramoyl-L-alanine <=> UDP-N-acetylmuramate. ATP + UDP-N-acetylmuramate + L-Alanine <=> ADP + Orthophosphate + UDP-N-acetylmuramoyl-L-alanine (R03193, EC 6.3.2.8). Catalysed by UDP-N-acetylmuramate--alanine ligase: Sfum_3470.
2-Carboxy-2,5-dihydro-5-oxofuran-2-acetate <=> 2-Oxo-2,3-dihydrofuran-5-acetate. 2-Carboxy-2,5-dihydro-5-oxofuran-2-acetate <=> 2-Oxo-2,3-dihydrofuran-5-acetate + CO2 (R03470, EC 4.1.1.44). Catalysed by 4-carboxymuconolactone decarboxylase: Sfum_2098.
3'-AMP <=> Adenosine. 3'-AMP + H2O <=> Adenosine + Orthophosphate (R01562, EC 3.1.3.6). Catalysed by 5'/3'-nucleotidase: Sfum_1169.
3'-UMP <=> Uridine. 3'-UMP + H2O <=> Uridine + Orthophosphate (R01877, EC 3.1.3.6). Catalysed by 5'/3'-nucleotidase: Sfum_1169.
Carbamate <=> Carbamoyl phosphate. ATP + Carbamate <=> ADP + Carbamoyl phosphate (R01395, EC 2.7.2.2, 6.3.5.5). Catalysed by carbamate kinase: Sfum_0047; carbamoyl-phosphate synthase large subunit: Sfum_0008, Sfum_3911; carbamoyl-phosphate synthase small subunit: Sfum_0009.
D-Allose 6-phosphate <=> D-Allulose 6-phosphate (R09030, EC 5.3.1.6). Catalysed by ribose 5-phosphate isomerase B: Sfum_0934, Sfum_1376.
L-Selenocysteine <=> L-Alanine + Hydrogen selenide. L-Selenocysteine + Reduced acceptor <=> Hydrogen selenide + L-Alanine + Acceptor (R03599, EC 4.4.1.16). Catalysed by cysteine desulfurase / selenocysteine lyase: Sfum_1204.
Hydrogen selenide <=> Selenophosphoric acid. ATP + Hydrogen selenide + H2O <=> AMP + Selenophosphoric acid + Orthophosphate (R03595, EC 2.7.9.3). Catalysed by selenide, water dikinase: Sfum_3401.
Selenophosphoric acid <=> L-Selenocysteinyl-tRNA(Sec). L-Seryl-tRNA(Sec) + Selenophosphoric acid <=> L-Selenocysteinyl-tRNA(Sec) + Orthophosphate (R08219, EC 2.9.1.1). Catalysed by L-seryl-tRNA(Ser) seleniumtransferase: Sfum_3477.
Glutaminyl-tRNA <=> L-Glutamine. ATP + L-Glutamine + tRNA(Gln) <=> AMP + Diphosphate + Glutaminyl-tRNA (R03652, EC 6.1.1.18). Catalysed by glutaminyl-tRNA synthetase: Sfum_3516.
Phylloquinone <=> Phylloquinol. Phylloquinone + NADH + H+ <=> Phylloquinol + NAD+ (R03816, EC 1.6.5.2). Catalysed by NAD(P)H dehydrogenase (quinone): Sfum_2320; NAD(P)H dehydrogenase (quinone): Sfum_3387.
Glutaminyl-tRNA <=> L-Glutamyl-tRNA(Gln). Glutaminyl-tRNA + L-Glutamate + Orthophosphate + ADP <=> L-Glutamyl-tRNA(Gln) + L-Glutamine + ATP + H2O (R03905, EC 6.3.5.7). Catalysed by aspartyl-tRNA(Asn)/glutamyl-tRNA(Gln) amidotransferase subunit A: Sfum_3366, Sfum_3503; aspartyl-tRNA(Asn)/glutamyl-tRNA(Gln) amidotransferase subunit B: Sfum_1705, Sfum_3367; aspartyl-tRNA(Asn)/glutamyl-tRNA(Gln) amidotransferase subunit C: Sfum_3504.
3'-CMP <=> Cytidine. 3'-CMP + H2O <=> Cytidine + Orthophosphate (R02370, EC 3.1.3.6). Catalysed by 5'/3'-nucleotidase: Sfum_1169.
2-Hydroxyglutarate <=> 2-Hydroxyglutaryl-CoA. Acetyl-CoA + 2-Hydroxyglutarate <=> Acetate + 2-Hydroxyglutaryl-CoA (R04000, EC 2.8.3.12). Catalysed by glutaconate CoA-transferase, subunit A: Sfum_0810, Sfum_0811, Sfum_1134; glutaconate CoA-transferase, subunit B: Sfum_0809, Sfum_1132.
2-Aminoethylphosphonate <=> Phosphonoacetaldehyde. 2-Aminoethylphosphonate + Pyruvate <=> Phosphonoacetaldehyde + L-Alanine (R04152, EC 2.6.1.37). Catalysed by 2-aminoethylphosphonate-pyruvate transaminase: Sfum_2895.
4-Hydroxyphenylethanol <=> 4-Hydroxyphenylacetaldehyde. 4-Hydroxyphenylethanol + NAD+ <=> 4-Hydroxyphenylacetaldehyde + NADH + H+ (R04304, EC 1.1.1.90). Catalysed by aryl-alcohol dehydrogenase: Sfum_0304.
L-Selenomethionine <=> Selenomethionyl-tRNA(Met). ATP + L-Selenomethionine + tRNA(Met) <=> AMP + Diphosphate + Selenomethionyl-tRNA(Met) (R04773, EC 6.1.1.10). Catalysed by methionyl-tRNA synthetase: Sfum_0154.
Guanosine 3'-phosphate <=> Guanosine. Guanosine 3'-phosphate + H2O <=> Guanosine + Orthophosphate (R02148, EC 3.1.3.6). Catalysed by 5'/3'-nucleotidase: Sfum_1169.
trans-3-Chloroallyl aldehyde <=> trans-3-Chloro-2-propene-1-ol. trans-3-Chloro-2-propene-1-ol + NAD+ <=> trans-3-Chloroallyl aldehyde + NADH + H+ (R05233, EC 1.1.1.1). Catalysed by alcohol dehydrogenase, propanol-preferring: Sfum_0829.
cis-3-Chloroallyl aldehyde <=> cis-3-Chloro-2-propene-1-ol. cis-3-Chloro-2-propene-1-ol + NAD+ <=> cis-3-Chloroallyl aldehyde + NADH + H+ (R05234, EC 1.1.1.1). Catalysed by alcohol dehydrogenase, propanol-preferring: Sfum_0829.
L-Allothreonine <=> Glycine. L-Allothreonine <=> Glycine + Acetaldehyde (R06171, EC 4.1.2.48). Catalysed by threonine aldolase: Sfum_0699.
Propane-1,2-diol <=> Hydroxyacetone. Propane-1,2-diol + NAD+ <=> Hydroxyacetone + NADH + H+ (R10717, EC 1.1.1.6). Catalysed by glycerol dehydrogenase: Sfum_0519.
(S)-2-Aminobutanoate <=> 2-Oxobutanoate. (S)-2-Aminobutanoate + 2-Oxoglutarate <=> 2-Oxobutanoate + L-Glutamate (R10991, EC 2.6.1.42). Catalysed by branched-chain amino acid aminotransferase: Sfum_3098, Sfum_3708.
H. pylori KDO2-lipid IVA <=> Stearoyl-KDO2-lipid IVA. Octadecanoyl-[acyl-carrier protein] + H. pylori KDO2-lipid IVA <=> Stearoyl-KDO2-lipid IVA + Acyl-carrier protein (R12193, EC 2.3.1.-). Catalysed by Kdo2-lipid IVA lauroyltransferase/acyltransferase: Sfum_0376.
Acyl-[acyl-carrier protein] <=> Acyl phosphate. Acyl-[acyl-carrier protein] + Orthophosphate <=> Acyl phosphate + Acyl-carrier protein (R12240, EC 2.3.1.274). Catalysed by phosphate acyltransferase: Sfum_1370.
Acyl-[acyl-carrier protein] + Malonyl-[acyl-carrier protein] <=> 3-Oxoacyl-[acyl-carrier protein] + CO2 + Acyl-carrier protein (R02768, EC 2.3.1.179, 2.3.1.41). Catalysed by 3-oxoacyl-[acyl-carrier-protein] synthase I: Sfum_2631; 3-oxoacyl-[acyl-carrier-protein] synthase II: Sfum_1375, Sfum_3714.

[Other genes on the map]
Sfum_1605: F-type H+-transporting ATPase subunit a [K02108]
Sfum_2587: transcriptional regulator, Fis family [K02109]
Sfum_1604: F-type H+-transporting ATPase subunit c [K02110]
Sfum_2584: ATP synthase F1, alpha subunit [K02111; EC 7.1.2.2, 7.2.2.1]
Sfum_2582: ATP synthase F1, beta subunit [K02112; EC 7.1.2.2, 7.2.2.1]
Sfum_2585: F-type H+-transporting ATPase subunit delta [K02113]
Sfum_2581: F-type H+-transporting ATPase subunit epsilon [K02114]
Sfum_2583: F-type H+-transporting ATPase subunit gamma [K02115]
Sfum_2912: Glucosamine-6-phosphate deaminase [K02564; EC 3.5.99.6]
Sfum_0375: lipopolysaccharide heptosyltransferase I [K02841; EC 2.4.99.23]
Sfum_0377: lipopolysaccharide heptosyltransferase II [K02843; EC 2.4.99.24]
Sfum_0373: UDP-glucose:(heptosyl)LPS alpha-1,3-glucosyltransferase [K02844; EC 2.4.1.-]
Sfum_0370: lipopolysaccharide heptosyltransferase III, putative [K02849; EC 2.4.99.25]
Sfum_0371: glycosyl transferase, family 9 [K02849; EC 2.4.99.25]
Sfum_3193: glycosyl transferase, family 9 [K02849; EC 2.4.99.25]
Sfum_3465: penicillin-binding protein, transpeptidase [K03587; EC 3.4.16.4]
Sfum_3374: monofunctional biosynthetic peptidoglycan transglycosylase [K03814; EC 2.4.99.28]
Sfum_0442: Rieske (2Fe-2S) domain protein [K03886; EC 7.1.1.8]
Sfum_0290: penicillin-binding protein, 1A family [K05365; EC 2.4.99.28, 3.4.16.4]
Sfum_2676: penicillin-binding protein, 1A family [K05366; EC 2.4.99.28, 3.4.16.4]
Sfum_2226: glycosyl transferase, family 51 [K05367; EC 2.4.99.28]
Sfum_2589: peptidoglycan glycosyltransferase [K05515; EC 3.4.16.4]
Sfum_1305: penicillin-binding protein 6. Serine peptidase. MEROPS family S11 [K07258; EC 3.4.16.4]
Sfum_2719: D-alanyl-D-alanine carboxypeptidase/D-alanyl-D-alanine-endopeptidase [K07259; EC 3.4.16.4, 3.4.21.-]
Sfum_0048: ornithine cyclodeaminase [K28013; EC 4.3.1.12]

[Modules complete in this genome]
Lysine biosynthesis, DAP aminotransferase pathway, aspartate => lysine (M00527)
Valine/isoleucine biosynthesis, pyruvate => valine / 2-oxobutanoate => isoleucine (M00019)
Cysteine biosynthesis, serine => cysteine (M00021)
Shikimate pathway, phosphoenolpyruvate + erythrose-4P => chorismate (M00022)
Tryptophan biosynthesis, chorismate => tryptophan (M00023)
Ornithine biosynthesis, glutamate => ornithine (M00028)
Adenine ribonucleotide biosynthesis, IMP => ADP,ATP (M00049)
Guanine ribonucleotide biosynthesis, IMP => GDP,GTP (M00050)
Pyrimidine ribonucleotide biosynthesis, UMP => UDP/UTP,CDP/CTP (M00052)
beta-Oxidation, acyl-CoA synthesis (M00086)
Polyamine biosynthesis, arginine => agmatine => putrescine => spermidine (M00133)
CMP-KDO biosynthesis, ribulose-5P => CMP-KDO (M00063)
ADP-LDmanHep biosynthesis, sedoheptulose-7P => ADP-LDmanHep (M00064)
C1-unit interconversion, prokaryotes (M00140)
C1-unit interconversion, eukaryotes (M00141)
NADH:quinone oxidoreductase, prokaryotes (M00144)
Citrate cycle, first carbon oxidation, oxaloacetate => 2-oxoglutarate (M00010)
Glycolysis, core module involving three-carbon compounds (M00002)
PRPP biosynthesis, ribose-5P => PRPP (M00005)
Glycolysis (Embden-Meyerhof pathway), glucose => pyruvate (M00001)
NAD biosynthesis, aspartate => quinolinate => NAD (M00115)
Pantothenate biosynthesis, valine/L-aspartate => pantothenate (M00119)
Pentose phosphate pathway, non-oxidative phase, fructose-6P => ribose-5P (M00007)
Proline biosynthesis, glutamate => proline (M00015)
Coenzyme A biosynthesis, pantothenate => CoA (M00120)
Biotin biosynthesis, pimeloyl-ACP/CoA => biotin (M00123)
Trehalose biosynthesis, D-glucose-1P => trehalose (M00565)
Isoleucine biosynthesis, threonine => 2-oxobutanoate => isoleucine (M00570)
F-type ATPase, prokaryotes and chloroplasts (M00157)
Phosphate acetyltransferase-acetate kinase pathway, acetyl-CoA => acetate (M00579)
Leucine biosynthesis, 2-oxoisovalerate => 2-oxoisocaproate (M00432)
Dissimilatory sulfate reduction, sulfate => H2S (M00596)
Pyruvate oxidation, pyruvate => acetyl-CoA (M00307)
Phosphatidylethanolamine (PE) biosynthesis, PA => PS => PE (M00093)
CAM (Crassulacean acid metabolism), light (M00169)
Nitrogen fixation, nitrogen => ammonia (M00175)
Arginine biosynthesis, ornithine => arginine (M00844)
Heme biosynthesis, archaea, siroheme => heme (M00847)
dTDP-L-Rha biosynthesis, Glc-1P => dTDP-L-Rha (M00793)
Glycogen biosynthesis, glucose-1P => glycogen/starch (M00854)
Lipoic acid biosynthesis, plants and bacteria, octanoyl-ACP => dihydrolipoyl-E2/H (M00881)
Proline degradation, proline => glutamate (M00970)
UDP-GlcNAc biosynthesis, prokaryotes, Fru-6P => UDP-GlcNAc (M00909)
Adenine ribonucleotide degradation, AMP => Urate (M00958)
Thiamine salvage pathway, HMP/HET => TMP (M00899)
Menaquinone biosynthesis, futalosine pathway (M00930)
UDP-MurNAc biosynthesis, Fru-6P => UDP-MurNAc (M00995)
GDP-L-Fuc biosynthesis, GDP-Man => GDP-L-Fuc (M01016)
PreQ1 biosynthesis, GTP => 7-Aminomethyl-7-deazaguanine (M00988)
UDP-Xyl/L-Ara biosynthesis, UDP-Glc => UDP-Xyl => UDP-L-Ala (M00997)
UDP-GlcA/GalA biosynthesis, UDP-Glc => UDP-GlcA => UDP-GalA (M00999)

[Related pathways]
Glycolysis / Gluconeogenesis; Citrate cycle (TCA cycle); Pentose phosphate pathway; Pentose and glucuronate interconversions; Fructose and mannose metabolism; Galactose metabolism; Ascorbate and aldarate metabolism; Fatty acid biosynthesis; Fatty acid degradation; Ubiquinone and other terpenoid-quinone biosynthesis; Oxidative phosphorylation; Arginine biosynthesis; Purine metabolism; Pyrimidine metabolism; Alanine, aspartate and glutamate metabolism; Glycine, serine and threonine metabolism; Monobactam biosynthesis; Cysteine and methionine metabolism; Valine, leucine and isoleucine degradation; Valine, leucine and isoleucine biosynthesis; Lysine biosynthesis; Lysine degradation; Arginine and proline metabolism; Carbapenem biosynthesis; Histidine metabolism; Tyrosine metabolism; Phenylalanine metabolism; Benzoate degradation; Tryptophan metabolism; Phenylalanine, tyrosine and tryptophan biosynthesis; Novobiocin biosynthesis; beta-Alanine metabolism; Taurine and hypotaurine metabolism; Phosphonate and phosphinate metabolism; Selenocompound metabolism; Cyanoamino acid metabolism; D-Amino acid metabolism; Glutathione metabolism; Starch and sucrose metabolism; Amino sugar and nucleotide sugar metabolism; Streptomycin biosynthesis; Polyketide sugar unit biosynthesis; Acarbose and validamycin biosynthesis; Lipopolysaccharide biosynthesis; O-Antigen nucleotide sugar biosynthesis; O-Antigen repeat unit biosynthesis; Exopolysaccharide biosynthesis; Peptidoglycan biosynthesis; Teichoic acid biosynthesis; Glycerolipid metabolism; Inositol phosphate metabolism; Glycerophospholipid metabolism; alpha-Linolenic acid metabolism; Pyruvate metabolism; Xylene degradation; Chloroalkane and chloroalkene degradation; Naphthalene degradation; Aminobenzoate degradation; Glyoxylate and dicarboxylate metabolism; Nitrotoluene degradation; Propanoate metabolism; Styrene degradation; Butanoate metabolism; C5-Branched dibasic acid metabolism; One carbon pool by folate; Methane metabolism; Carbon fixation by Calvin cycle; Other carbon fixation pathways; Thiamine metabolism; Riboflavin metabolism; Vitamin B6 metabolism; Nicotinate and nicotinamide metabolism; Pantothenate and CoA biosynthesis; Biotin metabolism; Lipoic acid metabolism; Folate biosynthesis; Porphyrin metabolism; Terpenoid backbone biosynthesis; Pinene, camphor and geraniol degradation; Sesquiterpenoid and triterpenoid biosynthesis; Nitrogen metabolism; Sulfur metabolism; Biosynthesis of various plant secondary metabolites
